Primary bile acid biosynthesis in Ligilactobacillus agilis
Subsystem of Lactobacillus agilis strain UMNLA5 (Tjmoutinho/Lactobacillus), a genome-scale metabolic model of Ligilactobacillus agilis. It holds 6 reactions and 3 genes.
The model file names no subsystems; reactions are grouped by the subsystem or pathway that their identifiers have in BiGG, VMH, KEGG or MetaCyc, so a group may be only a fragment of its pathway.

- H2O + Taurochenodeoxycholate <-> Taurine + Chenodiol in the cytosol. chenodeoxycholoyltaurine amidohydrolase (EC 3.5.1.24, 3.5.1.74), encoded by 1601_._16_._peg_._1388 or 1601_._16_._peg_._351.
- H2O + Taurocholate <-> Taurine + Cholate in the cytosol. Taurocholate amidohydrolase (EC 3.5.1.24), encoded by 1601_._16_._peg_._1388 or 1601_._16_._peg_._351.
- H2O + Glycocholate <-> Glycine + Cholate in the cytosol. Glycocholate amidohydrolase (EC 3.5.1.24), encoded by 1601_._16_._peg_._1388 or 1601_._16_._peg_._351.
- H2O + Glycochenodeoxycholate <-> Glycine + Chenodiol in the cytosol. Glycochenodeoxycholate amidohydrolase (EC 3.5.1.24), encoded by 1601_._16_._peg_._1388 or 1601_._16_._peg_._351.
- Propionyl-CoA + Choloyl-CoA <-> CoA + 3alpha,7alpha,12alpha-Trihydroxy-5beta-24-oxocholestanoyl-CoA in the cytosol. 3alpha,7alpha,12alpha-trihydroxy-5beta-cholanoyl-CoA:propanoyl-CoA C-acyltransferase (EC 2.3.1.176), encoded by 1601_._16_._peg_._1137.
- Propionyl-CoA + Chenodeoxycholoyl-CoA <-> CoA + 3alpha,7alpha-Dihydroxy-5beta-24-oxocholestanoyl-CoA in the cytosol. Propanoyl-CoA:acetyl-CoA C-acyltransferase (EC 2.3.1.176), encoded by 1601_._16_._peg_._1137.

Genes: 1601_._16_._peg_._1388, 1601_._16_._peg_._351, 1601_._16_._peg_._1137